Lysine biosynthesis in Neisseria gonorrhoeae TCDC-NG08107
Subsystem of Path2Models BMID000000142191, a genome-scale metabolic model of Neisseria gonorrhoeae TCDC-NG08107. It holds 14 reactions and 14 genes.
The model assigns no subsystems; reactions are grouped by the KEGG pathway of their KEGG reaction, so a group may be only a fragment of its pathway. Arrows are two-way because the pipeline did not curate directions.

reaction | equation | compartment | EC | gene rule | PMID
MNXR861_i: ATP:L-aspartate 4-phosphotransferase | ATP + L-aspartate(1-) ⇌ 4-phosphonato-L-aspartic acid(2-) + ADP | intracellular | 2.7.2.4 | NGTW08_0669 | -
MNXR832_i: L-Aspartate-4-semialdehyde:NADP+ oxidoreductase (phosphorylating) | H(+) + 4-phosphonato-L-aspartic acid(2-) + NADPH ⇌ L-aspartate 4-semialdehyde + NADP(+) + phosphate | intracellular | 1.2.1.11 | NGTW08_1806 | -
MNXR3044_i: L-Homoserine:NAD+ oxidoreductase | H(+) + NADH(2-) + L-aspartate 4-semialdehyde ⇌ L-homoserine zwitterion + NAD(+) | intracellular | 1.1.1.3 | NGTW08_0836 | -
MNXR3045_i: L-homoserine:NADP+ oxidoreductase | H(+) + L-aspartate 4-semialdehyde + NADPH ⇌ L-homoserine zwitterion + NADP(+) | intracellular | 1.1.1.3 | NGTW08_0836 | -
MNXR1556_i: 2,3,4,5-Tetrahydrodipicolinate:NADP+ oxidoreductase | H(+) + NADPH + (S)-2,3-dihydrodipicolinate ⇌ (S)-2,3,4,5-tetrahydrodipicolinate(2-) + NADP(+) | intracellular | 1.3.1.26 | NGTW08_2020 | -
MNXR15595_i: 2,3,4,5-Tetrahydrodipicolinate:NAD+ oxidoreductase | H(+) + NADH(2-) + (S)-2,3-dihydrodipicolinate ⇌ (S)-2,3,4,5-tetrahydrodipicolinate(2-) + NAD(+) | intracellular | 1.3.1.26 | NGTW08_2020 | -
MNXR61396_i: L-aspartate-4-semialdehyde hydro-lyase [adding pyruvate and cyclizing; (2S,4S)-4-hydroxy-2,3,4,5-tetrahydrodipicolinate-forming] | pyruvate + L-aspartate 4-semialdehyde ⇌ H(+) + H2O + (4S)-4-hydroxy-2,3,4,5-tetrahydro-(2S)-dipicolinate | intracellular | 4.3.3.-, 4.3.3.7 | NGTW08_0678 | -
MNXR5251_i: UDP-N-acetylmuramoyl-L-alanyl-D-glutamyl-meso-2,6-diaminoheptanedioate:D-alanyl-D-alanine ligase(ADP-forming) | H(+) + UDP-N-acetylmuramoyl-L-alanyl-D-glutamyl-6-carboxy-L-lysyl-D-alanyl-D-alanine + ADP + phosphate ⇌ UDP-N-acetylmuramoyl-L-alanyl-D-gamma-glutamyl-meso-2,6-diaminoheptanedioate(4-) + ATP + D-alanyl-D-alanine | intracellular | 6.3.2.10, 6.3.2.15 | NGTW08_1442 | -
MNXR5186_i: UDP-N-acetylmuramoyl-L-alanyl-D-glutamate:(L)-meso-2,6-diaminoheptanedioate gamma-ligase (ADP-forming) | H(+) + UDP-N-acetylmuramoyl-L-alanyl-D-gamma-glutamyl-meso-2,6-diaminoheptanedioate(4-) + ADP + phosphate ⇌ ATP + meso-2,6-diaminopimelic acid dizwitterion + UDP-N-acetylmuramoyl-L-alanyl-D-glutamate(4-) | intracellular | 6.3.2.13 | NGTW08_1444 | -
MNXR1432_i: LL-2,6-Diaminoheptanedioate 2-epimerase | (2S,6S)-2,6-diaminopimelic acid dizwitterion ⇌ meso-2,6-diaminopimelic acid dizwitterion | intracellular | 5.1.1.7 | NGTW08_0371 | -
MNXR1430_i: meso-2,6-diaminoheptanedioate carboxy-lyase (L-lysine-forming) | H(+) + meso-2,6-diaminopimelic acid dizwitterion ⇌ CO(2) + L-lysinium(1+) | intracellular | 4.1.1.20 | NGTW08_2082 | -
MNXR32377_i: N-Succinyl-L-2,6-diaminoheptanedioate:2-oxoglutarate amino-transferase | L-2-succinylamino-6-oxoheptanedioate(3-) + L-glutamate ⇌ N-(3-carboxylatopropionyl)-LL-2,6-diaminopimelate(2-) + 2-oxoglutarate | intracellular | 2.6.1.17 | NGTW08_0498 or NGTW08_0981 | -
MNXR4792_i: N-Succinyl-LL-2,6-diaminoheptanedioate amidohydrolase | succinate(2-) + (2S,6S)-2,6-diaminopimelic acid dizwitterion ⇌ N-(3-carboxylatopropionyl)-LL-2,6-diaminopimelate(2-) + H2O | intracellular | 3.5.1.18 | NGTW08_0635 | -
MNXR3441_i: 2-Hydroxybutane-1,2,4-tricarboxylate hydro-lyase | H2O + but-1-ene-1,2,4-tricarboxylate ⇌ (2R)-homocitrate | intracellular | 4.2.1.114, 4.2.1.36, 4.2.1.79 | NGTW08_1425 or NGTW08_1426 | -

Genes: NGTW08_0669, NGTW08_1806, NGTW08_0836, NGTW08_1442, NGTW08_0678, NGTW08_2020, NGTW08_0498, NGTW08_0981, NGTW08_0635, NGTW08_0371, NGTW08_2082, NGTW08_1444, NGTW08_1425, NGTW08_1426